Valine, leucine, and isoleucine metabolism in Achromobacter xylosoxidans
Subsystem of Achromobacter xylosoxidans GCA_002083165.2 (cristalzucsd/Achromobacter_xylosoxidans), a genome-scale metabolic model of Achromobacter xylosoxidans. It holds 16 reactions and 21 genes.
The model file names no subsystems; reactions are grouped by the subsystem or pathway that their identifiers have in BiGG, VMH, KEGG or MetaCyc, so a group may be only a fragment of its pathway.

1. 3-isopropylmalate dehydrogenase (IPMD), EC 1.1.1.85
   NAD+ + 3-Carboxy-2-hydroxy-4-methylpentanoate => H+ + NADH + 3-Carboxy-4-methyl-2-oxopentanoate  (cytoplasm)
   Genes: G_PNL98232__46__1 or G_PNL98430__46__1

2. 2-Oxo-4-methyl-3-carboxypentanoate decarboxylation (OMCDC), EC 1.1.1.85
   H+ + 3-Carboxy-4-methyl-2-oxopentanoate => 4-Methyl-2-oxopentanoate + CO2  (cytoplasm)
   Genes: G_PNL98232__46__1

3. Leucine transaminase (LEUTAi), EC 2.6.1.42, 2.6.1.6, 2.6.1.67
   4-Methyl-2-oxopentanoate + L-Glutamate <=> 2-Oxoglutarate + L-Leucine  (cytoplasm)
   Genes: G_PNL99215__46__1 or G_PNL98882__46__1

4. Isoleucine transaminase (ILETA), EC 2.6.1.42
   2-Oxoglutarate + L-Isoleucine <=> L-Glutamate + (S)-3-Methyl-2-oxopentanoate  (cytoplasm)
   Genes: G_PNL99215__46__1 or G_PNL98882__46__1

5. Valine transaminase (VALTA), EC 2.6.1.42, 2.6.1.6
   2-Oxoglutarate + L-Valine <=> L-Glutamate + 3-Methyl-2-oxobutanoate  (cytoplasm)
   Genes: G_PNL94795__46__1 or G_PNL99215__46__1 or G_PNL99215__46__1

6. 2-isopropylmalate synthase (IPPS), EC 2.3.3.13
   Acetyl-CoA + 3-Methyl-2-oxobutanoate + H2O => H+ + 3-Carboxy-3-hydroxy-4-methylpentanoate + CoA  (cytoplasm)
   Genes: G_PNL94521__46__1 or G_PNL95098__46__1

7. 2-isopropylmalate hydratase (IPPMIb), EC 4.2.1.33
   2-Isopropylmaleate + H2O <=> 3-Carboxy-3-hydroxy-4-methylpentanoate  (cytoplasm)
   Genes: (G_PNL94872__46__1 or G_PNL98234__46__1) and (G_PNL98233__46__1 or G_PNL94873__46__1)

8. Valine-pyruvate aminotransferase (VPAMTr), EC 2.6.1.66
   3-Methyl-2-oxobutanoate + L-Alanine <=> L-Valine + Pyruvate  (cytoplasm)
   Genes: G_PNL95735__46__1

9. 2-aceto-2-hydroxybutanoate synthase (ACHBS), EC 2.2.1.6
   H+ + 2-Oxobutanoate + Pyruvate => (S)-2-Aceto-2-hydroxybutanoate + CO2  (cytoplasm)
   Genes: (G_PNL99020__46__1 or G_PNL99020__46__1) and G_PNL99019__46__1

10. Ketol-acid reductoisomerase (2-Acetolactate) (KARA2), EC 1.1.1.86
   H+ + (S)-2-Aceto-2-hydroxybutanoate + NADPH <=> NADP+ + (R)-2,3-Dihydroxy-3-methylpentanoate  (cytoplasm)
   Genes: G_PNL99018__46__1

11. Dihydroxy-acid dehydratase (2,3-dihydroxy-3-methylpentanoate) (DHAD2), EC 4.2.1.9
   (R)-2,3-Dihydroxy-3-methylpentanoate => H2O + (S)-3-Methyl-2-oxopentanoate  (cytoplasm)
   Genes: G_PNL93892__46__1 or G_PNL97273__46__1 or G_PNL95100__46__1

12. Acetolactate synthase (ACLS), EC 2.2.1.6
   H+ + 2 Pyruvate => (S)-2-Acetolactate + CO2  (cytoplasm)
   Genes: (G_PNL99020__46__1 or G_PNL99020__46__1) and G_PNL99019__46__1

13. Ketol-acid reductoisomerase (2,3-dihydroxy-3-methylbutanoate) (KARA1), EC 1.1.1.86, 1.1.1.383
   (R)-2,3-Dihydroxy-3-methylbutanoate + NADP+ <=> H+ + (S)-2-Acetolactate + NADPH  (cytoplasm)
   Genes: G_PNL99018__46__1

14. Dihydroxy-acid dehydratase (2,3-dihydroxy-3-methylbutanoate) (DHAD1), EC 4.2.1.9
   (R)-2,3-Dihydroxy-3-methylbutanoate => 3-Methyl-2-oxobutanoate + H2O  (cytoplasm)
   Genes: G_PNL93892__46__1 or G_PNL97273__46__1 or G_PNL95100__46__1

15. 3-isopropylmalate dehydratase (IPPMIa), EC 4.2.1.33
   3-Carboxy-2-hydroxy-4-methylpentanoate <=> 2-Isopropylmaleate + H2O  (cytoplasm)
   Genes: (G_PNL98234__46__1 or G_PNL94872__46__1) and (G_PNL98233__46__1 or G_PNL94873__46__1)

16. L-threonine deaminase (THRD_L), EC 4.3.1.19
   L-Threonine => Ammonium + 2-Oxobutanoate  (cytoplasm)
   Genes: G_PNL99012__46__1 or G_PNL97340__46__1 or G_PNL94967__46__1